# Biosynthesis of cofactors - Desulfuromonas versatilis (part 2 of 2)
KEGG pathway dve01240
Organism: Desulfuromonas versatilis (Prokaryotes > Bacteria > Thermodesulfobacteriota > Desulfuromonas)
Genes are placed on KEGG's reference pathway by orthology. The organism may not use every step.

Riboflavin biosynthesis, plants and bacteria, GTP => riboflavin/FMN/FAD (module M00125, partly present):
6. 5-Amino-6-(1-D-ribitylamino)uracil + L-3,4-Dihydroxybutan-2-one 4-phosphate => 6,7-Dimethyl-8-(D-ribityl)lumazine. 5-Amino-6-(1-D-ribitylamino)uracil + L-3,4-Dihydroxybutan-2-one 4-phosphate <=> 6,7-Dimethyl-8-(D-ribityl)lumazine + 2 H2O + Orthophosphate (R04457, EC 2.5.1.78). Catalysed by 6,7-dimethyl-8-ribityllumazine synthase: ribH (DESUT3_18360).
7. 6,7-Dimethyl-8-(D-ribityl)lumazine => Riboflavin. 2 6,7-Dimethyl-8-(D-ribityl)lumazine <=> Riboflavin + 5-Amino-6-(1-D-ribitylamino)uracil (R00066, EC 2.5.1.9). Catalysed by riboflavin synthase: ribE (DESUT3_18340).
8. Riboflavin => FMN. ATP + Riboflavin <=> ADP + FMN (R00549, EC 2.7.1.26). Catalysed by riboflavin kinase / FMN adenylyltransferase: ribF (DESUT3_17260).
9. FMN => FAD. ATP + FMN <=> Diphosphate + FAD (R00161, EC 2.7.7.2). Catalysed by riboflavin kinase / FMN adenylyltransferase: ribF.

Heme biosynthesis, bacteria, glutamyl-tRNA => coproporphyrin III => heme (module M00926, partly present):
1. L-Glutamyl-tRNA(Glu) => (S)-4-Amino-5-oxopentanoate. Reaction R04109 (hemA), as in step 2 of module M00121.
2. (S)-4-Amino-5-oxopentanoate => 5-Aminolevulinate. Reaction R02272 (hemL), as in step 3 of module M00121.
3. 5-Aminolevulinate => Porphobilinogen. Reaction R00036 (hemB), as in step 4 of module M00121.
4. Porphobilinogen => Hydroxymethylbilane. Reaction R00084 (hemC), as in step 5 of module M00121.
5. Hydroxymethylbilane => Uroporphyrinogen III. Reaction R03165 (hemD, DESUT3_19590), as in step 6 of module M00121.
6. Uroporphyrinogen III => Coproporphyrinogen III. Reaction R03197 (hemE), as in step 7 of module M00121.
7. Coproporphyrinogen III => Coproporphyrin III. Coproporphyrinogen III + 3 Oxygen <=> Coproporphyrin III + 3 Hydrogen peroxide (R04178, EC 1.3.3.15). Catalysed by protoporphyrinogen/coproporphyrinogen III oxidase: hemY.
8. Coproporphyrin III => Fe-coproporphyrin III. Fe-coproporphyrin III + 2 H+ <=> Coproporphyrin III + Fe2+ (R11329, EC 4.99.1.9). Catalysed by protoporphyrin/coproporphyrin ferrochelatase: hemH.
9. Fe-coproporphyrin III => Heme. Reaction R11522. No gene is listed for this step.

Thiamine biosynthesis, prokaryotes, AIR (+ DXP/tyrosine) => TMP/TPP (module M00127, partly present):
1. Sulfur-carrier protein => Adenylyl-[sulfur-carrier protein]. Sulfur-carrier protein + ATP <=> Adenylyl-[sulfur-carrier protein] + Diphosphate (R07459, EC 2.7.7.73). Catalysed by sulfur carrier protein ThiS adenylyltransferase: DESUT3_30170.
2. Adenylyl-[sulfur-carrier protein] => Thiocarboxy-[sulfur-carrier protein]. Reaction R07461. No gene is listed for this step.
3. New starting compound: L-Tyrosine => Iminoglycine. L-Tyrosine + S-Adenosyl-L-methionine + Reduced acceptor <=> Iminoglycine + 4-Cresol + 5'-Deoxyadenosine + L-Methionine + Acceptor (R10246, EC 4.1.99.19). Catalysed by 2-iminoacetate synthase: DESUT3_30200.
4. 1-Deoxy-D-xylulose 5-phosphate + Iminoglycine + Thiocarboxy-[sulfur-carrier protein] => 2-[(2R,5Z)-2-Carboxy-4-methylthiazol-5(2H)-ylidene]ethyl phosphate. 1-Deoxy-D-xylulose 5-phosphate + Iminoglycine + Thiocarboxy-[sulfur-carrier protein] <=> 2-[(2R,5Z)-2-Carboxy-4-methylthiazol-5(2H)-ylidene]ethyl phosphate + Sulfur-carrier protein + 2 H2O (R10247, EC 2.8.1.10). Catalysed by thiazole synthase: thiG (DESUT3_30190).
5. 2-[(2R,5Z)-2-Carboxy-4-methylthiazol-5(2H)-ylidene]ethyl phosphate => 2-(2-Carboxy-4-methylthiazol-5-yl)ethyl phosphate. Reaction R09977. No gene is listed for this step.
6. New starting compound: Aminoimidazole ribotide => 4-Amino-2-methyl-5-(phosphooxymethyl)pyrimidine. Aminoimidazole ribotide + S-Adenosyl-L-methionine <=> 4-Amino-2-methyl-5-(phosphooxymethyl)pyrimidine + 5'-Deoxyadenosine + L-Methionine + Formate + CO (R03472, EC 4.1.99.17). Catalysed by phosphomethylpyrimidine synthase: thiC-1 (DESUT3_09890).
7. 4-Amino-2-methyl-5-(phosphooxymethyl)pyrimidine => 4-Amino-5-hydroxymethyl-2-methylpyrimidine diphosphate. ATP + 4-Amino-2-methyl-5-(phosphooxymethyl)pyrimidine <=> ADP + 4-Amino-5-hydroxymethyl-2-methylpyrimidine diphosphate (R04509, EC 2.7.4.7). Catalysed by hydroxymethylpyrimidine kinase / phosphomethylpyrimidine kinase / thiamine-phosphate diphosphorylase: thiDE (DESUT3_09900).
8. 4-Amino-5-hydroxymethyl-2-methylpyrimidine diphosphate + 2-(2-Carboxy-4-methylthiazol-5-yl)ethyl phosphate => Thiamin monophosphate. 4-Amino-5-hydroxymethyl-2-methylpyrimidine diphosphate + 2-(2-Carboxy-4-methylthiazol-5-yl)ethyl phosphate <=> Thiamin monophosphate + Diphosphate + CO2 (R10712, EC 2.5.1.3). Catalysed by thiamine-phosphate pyrophosphorylase: thiE (DESUT3_30210); hydroxymethylpyrimidine kinase / phosphomethylpyrimidine kinase / thiamine-phosphate diphosphorylase: thiDE.
9. Thiamin monophosphate => Thiamin diphosphate. ATP + Thiamin monophosphate <=> ADP + Thiamin diphosphate (R00617, EC 2.7.4.16). Catalysed by thiamine-monophosphate kinase: thiL (DESUT3_39360).

De novo pyrimidine biosynthesis, glutamine (+ PRPP) => UMP (module M00051, partly present):
1. L-Glutamine => Carbamoyl phosphate. 2 ATP + L-Glutamine + HCO3- + H2O <=> 2 ADP + Orthophosphate + L-Glutamate + Carbamoyl phosphate (R00575, EC 6.3.5.5). Catalysed by carbamoyl-phosphate synthase large subunit: carB (DESUT3_20660), DESUT3_28800; carbamoyl-phosphate synthase small subunit: carA (DESUT3_20650).
2. Carbamoyl phosphate => N-Carbamoyl-L-aspartate. Carbamoyl phosphate + L-Aspartate <=> Orthophosphate + N-Carbamoyl-L-aspartate (R01397, EC 2.1.3.2). Catalysed by aspartate carbamoyltransferase catalytic subunit: pyrB (DESUT3_20630).
3. N-Carbamoyl-L-aspartate => (S)-Dihydroorotate. (S)-Dihydroorotate + H2O <=> N-Carbamoyl-L-aspartate (R01993, EC 3.5.2.3). Catalysed by dihydroorotase: pyrC (DESUT3_20640).
4. (S)-Dihydroorotate => Orotate. (S)-Dihydroorotate + Fumarate <=> Orotate + Succinate (R01867, EC 1.3.98.1). Catalysed by dihydroorotate dehydrogenase (fumarate): DESUT3_21070. Alternatively: (S)-Dihydroorotate + NAD+ <=> Orotate + H+ + NADH (R01869, EC 1.3.1.14). Catalysed by dihydroorotate dehydrogenase electron transfer subunit: pyrK (DESUT3_22340); dihydroorotate dehydrogenase (NAD+) catalytic subunit: pyrD (DESUT3_22330).
5. Orotate + 5-Phospho-alpha-D-ribose 1-diphosphate => Orotidine 5'-phosphate. Orotidine 5'-phosphate + Diphosphate <=> Orotate + 5-Phospho-alpha-D-ribose 1-diphosphate (R01870, EC 2.4.2.10). Catalysed by orotate phosphoribosyltransferase: pyrE (DESUT3_19360).
6. Orotidine 5'-phosphate => UMP. Orotidine 5'-phosphate <=> UMP + CO2 (R00965, EC 4.1.1.23). Catalysed by orotidine-5'-phosphate decarboxylase: pyrF (DESUT3_10930).

Cobalamin biosynthesis, aerobic, uroporphyrinogen III => precorrin 2 => cobyrinate a,c-diamide (module M00925, partly present):
1. Uroporphyrinogen III => Precorrin 2. Reaction R03194 (hemD, DESUT3_19590), as in step 1 of module M00924.
2. Precorrin 2 => Precorrin 3A. S-Adenosyl-L-methionine + Precorrin 2 <=> S-Adenosyl-L-homocysteine + Precorrin 3A + H+ (R03948, EC 2.1.1.130). Catalysed by precorrin-2/cobalt-factor-2 C20-methyltransferase: cbiL.
3. Precorrin 3A => Precorrin 3B. Reaction R05217. No gene is listed for this step.
4. Precorrin 3B => Precorrin 4. Reaction R05180. No gene is listed for this step.
5. Precorrin 4 => Precorrin 5. S-Adenosyl-L-methionine + Precorrin 4 <=> S-Adenosyl-L-homocysteine + Precorrin 5 (R05181, EC 2.1.1.133). Catalysed by precorrin-4/cobalt-precorrin-4 C11-methyltransferase: cbiF, cobM.
6. Precorrin 5 => Precorrin 6X. Reaction R05219. No gene is listed for this step.
7. Precorrin 6X => Precorrin 6Y. Reaction R05150. No gene is listed for this step.
8. Precorrin 6Y => Precorrin 8X. 2 S-Adenosyl-L-methionine + Precorrin 6Y <=> 2 S-Adenosyl-L-homocysteine + Precorrin 8X + CO2 (R05149, EC 2.1.1.132). Catalysed by precorrin-6B C5,15-methyltransferase / cobalt-precorrin-6B C5,C15-methyltransferase: cbiET.
9. Precorrin 8X <=> Hydrogenobyrinate (R05177, EC 5.4.99.61). Catalysed by precorrin-8X/cobalt-precorrin-8 methylmutase: cbiC.
10. Hydrogenobyrinate => Hydrogenobyrinate a,c diamide. Hydrogenobyrinate + 2 L-Glutamine + 2 ATP + 2 H2O <=> Hydrogenobyrinate a,c diamide + 2 Orthophosphate + 2 L-Glutamate + 2 ADP (R05224, EC 6.3.5.9). Catalysed by cobyrinic acid a,c-diamide synthase: cbiA.
11. Hydrogenobyrinate a,c diamide => Cob(II)yrinate a,c diamide. Reaction R05227. No gene is listed for this step.

Pyridoxal phosphate biosynthesis, erythrose-4P => pyridoxal-P (module M00124, partly present):
1. D-Erythrose 4-phosphate <=> 4-Phospho-D-erythronate. D-Erythrose 4-phosphate + NAD+ + H2O <=> 4-Phospho-D-erythronate + NADH + H+ (R01825, EC 1.2.1.72). Catalysed by D-erythrose 4-phosphate dehydrogenase: epd (DESUT3_40820).
2. 4-Phospho-D-erythronate <=> 2-Oxo-3-hydroxy-4-phosphobutanoate. Reaction R04210. No gene is listed for this step.
3. 2-Oxo-3-hydroxy-4-phosphobutanoate <=> O-Phospho-4-hydroxy-L-threonine. Reaction R05085. No gene is listed for this step.
4. O-Phospho-4-hydroxy-L-threonine => 2-Amino-3-oxo-4-phosphonooxybutyrate. O-Phospho-4-hydroxy-L-threonine + NAD+ <=> 2-Amino-3-oxo-4-phosphonooxybutyrate + NADH + H+ (R05681, EC 1.1.1.262). Catalysed by 4-hydroxythreonine-4-phosphate dehydrogenase: pdxA (DESUT3_00660).
5. 2-Amino-3-oxo-4-phosphonooxybutyrate => 3-Amino-2-oxopropyl phosphate. 2-Amino-3-oxo-4-phosphonooxybutyrate <=> 3-Amino-2-oxopropyl phosphate + CO2 (R07406, EC 1.1.1.262). Catalysed by 4-hydroxythreonine-4-phosphate dehydrogenase: pdxA.
6. 3-Amino-2-oxopropyl phosphate => Pyridoxine phosphate. 3-Amino-2-oxopropyl phosphate + 1-Deoxy-D-xylulose 5-phosphate <=> Pyridoxine phosphate + Orthophosphate + 2 H2O (R05838, EC 2.6.99.2). Catalysed by pyridoxine 5-phosphate synthase: pdxJ (DESUT3_11650).
7. Pyridoxine phosphate => Pyridoxal phosphate. Reaction R00278. No gene is listed for this step.

Biotin biosynthesis, BioW pathway, pimelate => pimeloyl-CoA => biotin (module M00577, partly present):
1. Pimelate => Pimeloyl-CoA. ATP + Pimelate + CoA <=> AMP + Diphosphate + Pimeloyl-CoA (R03209, EC 6.2.1.14). Catalysed by 6-carboxyhexanoate--CoA ligase: bioW (DESUT3_28120).
2. Pimeloyl-CoA => 8-Amino-7-oxononanoate. Reaction R03210. No gene is listed for this step.
3. 8-Amino-7-oxononanoate => 7,8-Diaminononanoate. S-Adenosyl-L-methionine + 8-Amino-7-oxononanoate <=> S-Adenosyl-4-methylthio-2-oxobutanoate + 7,8-Diaminononanoate (R03231, EC 2.6.1.62). Catalysed by adenosylmethionine---8-amino-7-oxononanoate aminotransferase: bioA (DESUT3_20950).
4. 7,8-Diaminononanoate => Dethiobiotin. ATP + 7,8-Diaminononanoate + CO2 <=> ADP + Orthophosphate + Dethiobiotin (R03182, EC 6.3.3.3). Catalysed by dethiobiotin synthetase: bioD (DESUT3_20940).
5. Dethiobiotin => Biotin. Dethiobiotin + Sulfur donor + 2 S-Adenosyl-L-methionine + 2 e- + 2 H+ <=> Biotin + 2 L-Methionine + 2 5'-Deoxyadenosine (R01078, EC 2.8.1.6). Catalysed by biotin synthase: bioB (DESUT3_20930).

Further reactions:
  1,4-Dihydroxy-2-naphthoyl-CoA => 1,4-Dihydroxy-2-naphthoate. 1,4-Dihydroxy-2-naphthoyl-CoA + H2O <=> 1,4-Dihydroxy-2-naphthoate + CoA (R07262, EC 3.1.2.28). Catalysed by 1,4-dihydroxy-2-naphthoyl-CoA hydrolase: DESUT3_08400.
  Demethylmenaquinol => Menaquinol. Demethylmenaquinol + S-Adenosyl-L-methionine <=> Menaquinol + S-Adenosyl-L-homocysteine (R09736, EC 2.1.1.163). Catalysed by demethylmenaquinone methyltransferase / 2-methoxy-6-polyprenyl-1,4-benzoquinol methylase: ubiE (DESUT3_12310).
  4-Hydroxybenzoate + all-trans-Polyprenyl diphosphate => 4-Hydroxy-3-polyprenylbenzoate. all-trans-Polyprenyl diphosphate + 4-Hydroxybenzoate <=> 4-Hydroxy-3-polyprenylbenzoate + Diphosphate (R05000, EC 2.5.1.39). Catalysed by 4-hydroxybenzoate polyprenyltransferase: DESUT3_01670.
  4-Hydroxy-3-polyprenylbenzoate => 2-Polyprenylphenol. 2-Polyprenylphenol + CO2 <=> 4-Hydroxy-3-polyprenylbenzoate (R04985, EC 4.1.1.98). Catalysed by 4-hydroxy-3-polyprenylbenzoate decarboxylase: DESUT3_01570, DESUT3_40200; flavin prenyltransferase: ubiX (DESUT3_01680).
  2-Methoxy-6-all-trans-polyprenyl-1,4-benzoquinol => 5-Methoxy-2-methyl-3-(all-trans-polyprenyl)benzene-1,4-diol. S-Adenosyl-L-methionine + 2-Methoxy-6-all-trans-polyprenyl-1,4-benzoquinol <=> S-Adenosyl-L-homocysteine + 5-Methoxy-2-methyl-3-(all-trans-polyprenyl)benzene-1,4-diol (R09737, EC 2.1.1.201). Catalysed by demethylmenaquinone methyltransferase / 2-methoxy-6-polyprenyl-1,4-benzoquinol methylase: ubiE.
  L-Formylkynurenine => L-Kynurenine. L-Formylkynurenine + H2O <=> Formate + L-Kynurenine (R01959, EC 3.5.1.9). Catalysed by arylformamidase: DESUT3_39530.
  6-(Hydroxymethyl)-7,8-dihydropterin => Dihydropteroate. 6-(Hydroxymethyl)-7,8-dihydropterin + 4-Aminobenzoate <=> Dihydropteroate + H2O (R03066, EC 2.5.1.15). Catalysed by dihydropteroate synthase: DESUT3_11610.
  6-Hydroxymethyl-7,8-dihydropterin diphosphate => Dihydropteroate. 6-Hydroxymethyl-7,8-dihydropterin diphosphate + 4-Aminobenzoate <=> Diphosphate + Dihydropteroate (R03067, EC 2.5.1.15). Catalysed by dihydropteroate synthase: DESUT3_11610.
  Dihydropteroate => Dihydrofolate. ATP + Dihydropteroate + L-Glutamate <=> ADP + Orthophosphate + Dihydrofolate (R02237, EC 6.3.2.12, 6.3.2.17). Catalysed by dihydrofolate synthase / folylpolyglutamate synthase: folC (DESUT3_11520).
  Dihydrofolate <=> Tetrahydrofolate. Tetrahydrofolate + NAD+ <=> Dihydrofolate + NADH + H+ (R00936, EC 1.5.1.3). Catalysed by dihydrofolate reductase: DESUT3_05360.
  Dihydrofolate <=> Tetrahydrofolate. Tetrahydrofolate + NADP+ <=> Dihydrofolate + NADPH + H+ (R00939, EC 1.5.1.3). Catalysed by dihydrofolate reductase: DESUT3_05360.
  UDP-glucose => UDP-glucuronate. UDP-glucose + H2O + 2 NAD+ <=> UDP-glucuronate + 2 NADH + 2 H+ (R00286, EC 1.1.1.22). Catalysed by UDPglucose 6-dehydrogenase: udg2 (DESUT3_24590).
  (5-Formylfuran-3-yl)methyl phosphate => [5-(Aminomethyl)furan-3-yl]methyl phosphate. (5-Formylfuran-3-yl)methyl phosphate + L-Alanine <=> [5-(Aminomethyl)furan-3-yl]methyl phosphate + Pyruvate (R11038, EC 2.6.1.108). Catalysed by (5-formylfuran-3-yl)methyl phosphate transaminase: DESUT3_31870.
  GTP => (8S)-3',8-Cyclo-7,8-dihydroguanosine 5'-triphosphate. GTP + S-Adenosyl-L-methionine + Reduced acceptor <=> (8S)-3',8-Cyclo-7,8-dihydroguanosine 5'-triphosphate + 5'-Deoxyadenosine + L-Methionine + Acceptor (R09394, EC 4.1.99.22). Catalysed by GTP 3',8-cyclase: DESUT3_28840, moaA (DESUT3_37520).
  (8S)-3',8-Cyclo-7,8-dihydroguanosine 5'-triphosphate => Precursor Z. (8S)-3',8-Cyclo-7,8-dihydroguanosine 5'-triphosphate + H2O <=> Precursor Z + Diphosphate (R11372, EC 4.6.1.17). Catalysed by cyclic pyranopterin monophosphate synthase: DESUT3_37370.
  Adenylated molybdopterin => Molybdoenzyme molybdenum cofactor. Adenylated molybdopterin + Molybdate <=> Molybdoenzyme molybdenum cofactor + AMP + H2O (R09735, EC 2.10.1.1). Catalysed by molybdopterin molybdotransferase: moeA_1 (DESUT3_03230), DESUT3_03240, moeA_2 (DESUT3_03610), moeA_3 (DESUT3_07410), moeA_4 (DESUT3_07780).
  3-Aminopropanal => beta-Alanine. 3-Aminopropanal + NAD+ + H2O <=> beta-Alanine + NADH + H+ (R00904, EC 1.2.1.3). Catalysed by aldehyde dehydrogenase (NAD+): aldA (DESUT3_04030).
  8-Amino-7-(carboxyamino)nonanoate => Dethiobiotin. 8-Amino-7-(carboxyamino)nonanoate + ATP <=> Dethiobiotin + ADP + Orthophosphate (R12934, EC 6.3.3.3). Catalysed by dethiobiotin synthetase: bioD.
  Fe-coproporphyrin III => Heme. Fe-coproporphyrin III + 2 S-Adenosyl-L-methionine <=> Heme + 2 CO2 + 2 5'-Deoxyadenosine + 2 L-Methionine (R12002, EC 1.3.98.6). Catalysed by AdoMet-dependent heme synthase: DESUT3_31720.
  Chorismate => 4-Amino-4-deoxychorismate. Chorismate + L-Glutamine <=> 4-Amino-4-deoxychorismate + L-Glutamate (R01716, EC 2.6.1.85). Catalysed by para-aminobenzoate synthetase component I: trpE_2 (DESUT3_13730).
  Phylloquinone => Phylloquinol. Phylloquinone + NADH + H+ <=> Phylloquinol + NAD+ (R03816, EC 1.6.5.2). Catalysed by NAD(P)H dehydrogenase (quinone): wrbA (DESUT3_38250).
  Heme => Heme O. Heme + H2O + trans,trans-Farnesyl diphosphate <=> Heme O + Diphosphate (R07411, EC 2.5.1.141). Catalysed by heme o synthase: DESUT3_31290.
  GTP => 7,8-Dihydroneopterin 3'-triphosphate. GTP + H2O <=> 7,8-Dihydroneopterin 3'-triphosphate + Formate (R00424, EC 3.5.4.16). Catalysed by GTP cyclohydrolase IB: folE2 (DESUT3_41130).
  7,8-Dihydroneopterin 3'-triphosphate => 6-Pyruvoyltetrahydropterin. 7,8-Dihydroneopterin 3'-triphosphate <=> 6-Pyruvoyltetrahydropterin + Triphosphate (R04286, EC 4.2.3.12). Catalysed by 6-pyruvoyltetrahydropterin/6-carboxytetrahydropterin synthase: queD (DESUT3_20460).
  4-Methyl-5-(2-phosphooxyethyl)thiazole + 4-Amino-5-hydroxymethyl-2-methylpyrimidine diphosphate => Thiamin monophosphate. 4-Amino-5-hydroxymethyl-2-methylpyrimidine diphosphate + 4-Methyl-5-(2-phosphooxyethyl)thiazole <=> Diphosphate + Thiamin monophosphate (R03223, EC 2.5.1.3). Catalysed by thiamine-phosphate pyrophosphorylase: thiE; hydroxymethylpyrimidine kinase / phosphomethylpyrimidine kinase / thiamine-phosphate diphosphorylase: thiDE.
  Menaquinone => Menaquinol. Menaquinone + H+ + NADH <=> Menaquinol + NAD+ (R02964, EC 1.6.5.2). Catalysed by NAD(P)H dehydrogenase (quinone): wrbA.
  NAD+ => NADP+. ATP + NAD+ <=> ADP + NADP+ (R00104, EC 2.7.1.23). Catalysed by NAD+ kinase: nadK (DESUT3_14540).
  6-Hydroxymethyl-7,8-dihydropterin diphosphate => N-[(7,8-Dihydropterin-6-yl)methyl]-4-(beta-D-ribofuranosyl)aniline 5'-phosphate. 6-Hydroxymethyl-7,8-dihydropterin diphosphate + 4-(beta-D-Ribofuranosyl)aniline 5'-phosphate <=> N-[(7,8-Dihydropterin-6-yl)methyl]-4-(beta-D-ribofuranosyl)aniline 5'-phosphate + Diphosphate (R10339, EC 2.5.1.105). Catalysed by 7,8-dihydropterin-6-yl-methyl-4-(beta-D-ribofuranosyl)aminobenzene 5'-phosphate synthase: DESUT3_12200.
  Dihydrofolate <=> Folate. Dihydrofolate + NAD+ <=> Folate + NADH + H+ (R02235, EC 1.5.1.3). Catalysed by dihydrofolate reductase: DESUT3_05360.
  Folate => Tetrahydrofolate. Tetrahydrofolate + 2 NAD+ <=> Folate + 2 NADH + 2 H+ (R00937, EC 1.5.1.3). Catalysed by dihydrofolate reductase: DESUT3_05360.
  Tetrahydrofolate <=> THF-L-glutamate. ATP + Tetrahydrofolate + L-Glutamate <=> ADP + Orthophosphate + THF-L-glutamate (R00942, EC 6.3.2.17). Catalysed by dihydrofolate synthase / folylpolyglutamate synthase: folC.
  Folate => Tetrahydrofolate. Tetrahydrofolate + 2 NADP+ <=> Folate + 2 NADPH + 2 H+ (R00940, EC 1.5.1.3). Catalysed by dihydrofolate reductase: DESUT3_05360.
  Dihydrofolate <=> Folate. Dihydrofolate + NADP+ <=> Folate + NADPH + H+ (R02236, EC 1.5.1.3). Catalysed by dihydrofolate reductase: DESUT3_05360.
  UDP-glucuronate <=> UDP-D-galacturonate (R01385, EC 5.1.3.6). Catalysed by UDP-glucuronate 4-epimerase: DESUT3_11580.
  4-Amino-5-hydroxymethyl-2-methylpyrimidine => 4-Amino-2-methyl-5-(phosphooxymethyl)pyrimidine. ATP + 4-Amino-5-hydroxymethyl-2-methylpyrimidine <=> ADP + 4-Amino-2-methyl-5-(phosphooxymethyl)pyrimidine (R03471, EC 2.7.1.49). Catalysed by hydroxymethylpyrimidine kinase / phosphomethylpyrimidine kinase / thiamine-phosphate diphosphorylase: thiDE.
  Enzyme N6-(dihydrolipoyl)lysine <=> Enzyme N6-(lipoyl)lysine. Enzyme N6-(dihydrolipoyl)lysine + NAD+ <=> Enzyme N6-(lipoyl)lysine + NADH + H+ (R07618, EC 1.8.1.4). Catalysed by dihydrolipoyl dehydrogenase: lpdA (DESUT3_00490), DESUT3_11700.
  L-Methionine => S-Adenosyl-L-methionine. Orthophosphate + Diphosphate + S-Adenosyl-L-methionine <=> ATP + L-Methionine + H2O (R00177, EC 2.5.1.6). Catalysed by S-adenosylmethionine synthetase: metK (DESUT3_25460).
  Nicotinamide => Nicotinate. Nicotinamide + H2O <=> Nicotinate + Ammonia (R01268, EC 3.5.1.19). Catalysed by nicotinamidase/pyrazinamidase: DESUT3_02410.
  Nicotinate => Nicotinate D-ribonucleotide. Nicotinate D-ribonucleotide + Diphosphate + ADP + Orthophosphate <=> Nicotinate + 5-Phospho-alpha-D-ribose 1-diphosphate + ATP + H2O + H+ (R01724, EC 6.3.4.21). Catalysed by nicotinate phosphoribosyltransferase: DESUT3_16370.
  Cob(I)alamin => Cobamide coenzyme. ATP + Cob(I)alamin <=> Triphosphate + Cobamide coenzyme (R01492, EC 2.5.1.17). Catalysed by cob(I)alamin adenosyltransferase: DESUT3_05010, DESUT3_07990.
  L-Cysteine => [Enzyme]-S-sulfanylcysteine. [Enzyme]-cysteine + L-Cysteine <=> [Enzyme]-S-sulfanylcysteine + L-Alanine (R07460, EC 2.8.1.7). Catalysed by cysteine desulfurase: DESUT3_24300.
  7,8-Dihydrobiopterin => Tetrahydrobiopterin. Tetrahydrobiopterin + NADP+ <=> 7,8-Dihydrobiopterin + NADPH + H+ (R11765, EC 1.5.1.3). Catalysed by dihydrofolate reductase: DESUT3_05360.
  THF-polyglutamate <=> THF-polyglutamate. ATP + THF-polyglutamate(n) + L-Glutamate <=> ADP + Orthophosphate + THF-polyglutamate(n+1) (R04241, EC 6.3.2.17). Catalysed by dihydrofolate synthase / folylpolyglutamate synthase: folC.

Other genes on the map:
  DESUT3_04170: 2-amino-4-hydroxy-6-hydroxymethyldihydropteridine diphosphokinase [K00950; EC 2.7.6.3]

Modules complete in this genome:
  Adenine ribonucleotide biosynthesis, IMP => ADP,ATP (M00049)
  Pyrimidine ribonucleotide biosynthesis, UMP => UDP/UTP,CDP/CTP (M00052)
  C1-unit interconversion, prokaryotes (M00140)
  NAD biosynthesis, aspartate => quinolinate => NAD (M00115)
  Glutathione biosynthesis, glutamate => glutathione (M00118)
  Pantothenate biosynthesis, valine/L-aspartate => pantothenate (M00119)
  Coenzyme A biosynthesis, pantothenate => CoA (M00120)
  Cobalamin biosynthesis, cobyrinate a,c-diamide => cobalamin (M00122)
  Pimeloyl-ACP biosynthesis, BioC-BioH pathway, malonyl-ACP => pimeloyl-ACP (M00572)
  Lipoic acid biosynthesis, plants and bacteria, octanoyl-ACP => dihydrolipoyl-E2/H (M00881)
  Menaquinone biosynthesis, futalosine pathway (M00930)
